Glycolysis / Gluconeogenesis in an organism or community that the file does not name
Subsystem of MegaModel for ASV00516;seqs=38063;samples=113 from 1 members (ModelSEED/MicrobiomeNotebooks), a genome-scale metabolic model of an organism or community that the file does not name. It holds 22 reactions and 27 genes.
The model file names no subsystems; reactions are grouped by the subsystem or pathway that their identifiers have in BiGG, VMH, KEGG or MetaCyc, so a group may be only a fragment of its pathway.

reaction | equation | compartment | EC | gene rule | PMID
ENO: Enolase | D-Glycerate 2-phosphate <-> Water + Phosphoenolpyruvate | cytosol | 4.2.1.11 | - | -
PYK: Pyruvate Kinase | ADP + proton + Phosphoenolpyruvate -> ATP + Pyruvate | cytosol | 2.7.1.40 | Candidatus_Borkfalki_ceftriaxoniphila_HDS1380.RAST.CDS.95 | -
LDH_L: L-Lactate Dehydrogenase | L-lactate + Nicotinamide adenine dinucleotide <-> proton + Nicotinamide adenine dinucleotide - reduced + Pyruvate | cytosol | 1.1.1.27 | Candidatus_Borkfalki_ceftriaxoniphila_HDS1380.RAST.CDS.2197 | -
GALM1r: aldose 1-epimerase (glucose), reversible | beta D-glucose <-> D-glucose | cytosol | 5.1.3.3 | Candidatus_Borkfalki_ceftriaxoniphila_HDS1380.RAST.CDS.1900 | -
HEX1: Hexokinase (D-Glucose:ATP) | ATP + D-glucose -> ADP + D-Glucose 6-phosphate + proton | cytosol | 2.7.1.1, 2.7.1.2 | Candidatus_Borkfalki_ceftriaxoniphila_HDS1380.RAST.CDS.1385 or Candidatus_Borkfalki_ceftriaxoniphila_HDS1380.RAST.CDS.717 or Candidatus_Borkfalki_ceftriaxoniphila_HDS1380.RAST.CDS.191 | -
PGI: Glucose-6-Phosphate Isomerase | D-Glucose 6-phosphate <-> D-Fructose 6-phosphate | cytosol | 5.3.1.9 | Candidatus_Borkfalki_ceftriaxoniphila_HDS1380.RAST.CDS.1491 | -
G6PI3: beta-D-Glucose 6-phosphate ketol-isomerase | beta-D-glucose 6-phosphate <-> D-Fructose 6-phosphate | cytosol | 5.3.1.9 | Candidatus_Borkfalki_ceftriaxoniphila_HDS1380.RAST.CDS.1491 | -
PFK: Phosphofructokinase | ATP + D-Fructose 6-phosphate -> ADP + D-Fructose 1,6-bisphosphate + proton | cytosol | 2.7.1.11 | Candidatus_Borkfalki_ceftriaxoniphila_HDS1380.RAST.CDS.1324 or Candidatus_Borkfalki_ceftriaxoniphila_HDS1380.RAST.CDS.77 | -
FBA: Fructose-Bisphosphate Aldolase | D-Fructose 1,6-bisphosphate <-> Dihydroxyacetone phosphate + Glyceraldehyde 3-phosphate | cytosol | 4.1.2.13 | Candidatus_Borkfalki_ceftriaxoniphila_HDS1380.RAST.CDS.1990 or Candidatus_Borkfalki_ceftriaxoniphila_HDS1380.RAST.CDS.2369 or Candidatus_Borkfalki_ceftriaxoniphila_HDS1380.RAST.CDS.1517 | -
TPI: Triose-Phosphate Isomerase | Dihydroxyacetone phosphate <-> Glyceraldehyde 3-phosphate | cytosol | 5.3.1.1 | Candidatus_Borkfalki_ceftriaxoniphila_HDS1380.RAST.CDS.376 | -
GAPD: Glyceraldehyde-3-Phosphate Dehydrogenase | Glyceraldehyde 3-phosphate + Nicotinamide adenine dinucleotide + hydrogenphosphate <-> 3-Phospho-D-glyceroyl phosphate + proton + Nicotinamide adenine dinucleotide - reduced | cytosol | 1.2.1.12, 1.2.1.59 | Candidatus_Borkfalki_ceftriaxoniphila_HDS1380.RAST.CDS.1988 | -
PGK: Phosphoglycerate Kinase | 3-Phospho-D-glycerate + ATP <-> 3-Phospho-D-glyceroyl phosphate + ADP | cytosol | 2.7.2.3 | Candidatus_Borkfalki_ceftriaxoniphila_HDS1380.RAST.CDS.378 | -
FBP: Fructose-Bisphosphatase | D-Fructose 1,6-bisphosphate + Water -> D-Fructose 6-phosphate + hydrogenphosphate | cytosol | 3.1.3.11 | Candidatus_Borkfalki_ceftriaxoniphila_HDS1380.RAST.CDS.2172 | -
GLCS1: glycogen synthase (ADPGlc) | ADP alpha-D-glucoside(2-) -> ADP + Glycogen + proton | cytosol | 2.4.1.21 | Candidatus_Borkfalki_ceftriaxoniphila_HDS1380.RAST.CDS.2338 | -
GLCP: glycogen phosphorylase | Glycogen + hydrogenphosphate -> D-Glucose 1-phosphate | cytosol | - | Candidatus_Borkfalki_ceftriaxoniphila_HDS1380.RAST.CDS.2337 or Candidatus_Borkfalki_ceftriaxoniphila_HDS1380.RAST.CDS.1441 | -
GLGC: glucose-1-phosphate adenylyltransferase | ATP + D-Glucose 1-phosphate + proton -> ADP alpha-D-glucoside(2-) + Diphosphate | cytosol | 2.7.7.27 | Candidatus_Borkfalki_ceftriaxoniphila_HDS1380.RAST.CDS.2339 and Candidatus_Borkfalki_ceftriaxoniphila_HDS1380.RAST.CDS.2340 | -
HEXb: ATPD-glucose 6-phosphotransferase | ATP + beta D-glucose -> ADP + beta-D-glucose 6-phosphate + proton | cytosol | 2.7.1.1 | Candidatus_Borkfalki_ceftriaxoniphila_HDS1380.RAST.CDS.717 or Candidatus_Borkfalki_ceftriaxoniphila_HDS1380.RAST.CDS.191 or Candidatus_Borkfalki_ceftriaxoniphila_HDS1380.RAST.CDS.1385 | -
PGMT2: phosphoglucomutase | beta D-Glucose 1-phosphate <-> beta-D-glucose 6-phosphate | cytosol | 5.4.2.2 | Candidatus_Borkfalki_ceftriaxoniphila_HDS1380.RAST.CDS.2199 or Candidatus_Borkfalki_ceftriaxoniphila_HDS1380.RAST.CDS.1984 | -
PDHc: pyruvate dehydrogenase (dihydrolipoamide dehydrogenase) | dihydrolipoamide + Nicotinamide adenine dinucleotide -> lipoamide + proton + Nicotinamide adenine dinucleotide - reduced | cytosol | 1.8.1.4 | Candidatus_Borkfalki_ceftriaxoniphila_HDS1380.RAST.CDS.2201 | -
PEPCK: Phosphoenolpyruvate Carboxykinase (GTP) | GTP + Oxaloacetate -> Carbon dioxide + GDP + Phosphoenolpyruvate | cytosol | 4.1.1.32 | Candidatus_Borkfalki_ceftriaxoniphila_HDS1380.RAST.CDS.997 | -
PGM: Phosphoglycerate Mutase | D-Glycerate 2-phosphate <-> 3-Phospho-D-glycerate | cytosol | 5.4.2.1, 5.4.2.11, 5.4.2.12 | Candidatus_Borkfalki_ceftriaxoniphila_HDS1380.RAST.CDS.375 | -
r0392: D-Glyceraldehyde:NAD+ Oxidoreductase Ec:1.2.1.3 | D-Glyceraldehyde + Water + Nicotinamide adenine dinucleotide <-> D-glycerate + 2 proton + Nicotinamide adenine dinucleotide - reduced | cytosol | 1.2.1.3 | Candidatus_Borkfalki_ceftriaxoniphila_HDS1380.RAST.CDS.962 | -

Genes: Candidatus_Borkfalki_ceftriaxoniphila_HDS1380.RAST.CDS.1990, Candidatus_Borkfalki_ceftriaxoniphila_HDS1380.RAST.CDS.2369, Candidatus_Borkfalki_ceftriaxoniphila_HDS1380.RAST.CDS.1517, Candidatus_Borkfalki_ceftriaxoniphila_HDS1380.RAST.CDS.2172, Candidatus_Borkfalki_ceftriaxoniphila_HDS1380.RAST.CDS.1491, Candidatus_Borkfalki_ceftriaxoniphila_HDS1380.RAST.CDS.1900, Candidatus_Borkfalki_ceftriaxoniphila_HDS1380.RAST.CDS.1988, Candidatus_Borkfalki_ceftriaxoniphila_HDS1380.RAST.CDS.2337, Candidatus_Borkfalki_ceftriaxoniphila_HDS1380.RAST.CDS.1441, Candidatus_Borkfalki_ceftriaxoniphila_HDS1380.RAST.CDS.2338, Candidatus_Borkfalki_ceftriaxoniphila_HDS1380.RAST.CDS.2339, Candidatus_Borkfalki_ceftriaxoniphila_HDS1380.RAST.CDS.2340, Candidatus_Borkfalki_ceftriaxoniphila_HDS1380.RAST.CDS.1385, Candidatus_Borkfalki_ceftriaxoniphila_HDS1380.RAST.CDS.717, Candidatus_Borkfalki_ceftriaxoniphila_HDS1380.RAST.CDS.191, Candidatus_Borkfalki_ceftriaxoniphila_HDS1380.RAST.CDS.2197, Candidatus_Borkfalki_ceftriaxoniphila_HDS1380.RAST.CDS.2201, Candidatus_Borkfalki_ceftriaxoniphila_HDS1380.RAST.CDS.997, Candidatus_Borkfalki_ceftriaxoniphila_HDS1380.RAST.CDS.1324, Candidatus_Borkfalki_ceftriaxoniphila_HDS1380.RAST.CDS.77, Candidatus_Borkfalki_ceftriaxoniphila_HDS1380.RAST.CDS.378, Candidatus_Borkfalki_ceftriaxoniphila_HDS1380.RAST.CDS.375, Candidatus_Borkfalki_ceftriaxoniphila_HDS1380.RAST.CDS.2199, Candidatus_Borkfalki_ceftriaxoniphila_HDS1380.RAST.CDS.1984, Candidatus_Borkfalki_ceftriaxoniphila_HDS1380.RAST.CDS.95, Candidatus_Borkfalki_ceftriaxoniphila_HDS1380.RAST.CDS.376, Candidatus_Borkfalki_ceftriaxoniphila_HDS1380.RAST.CDS.962